BT (cumbof/muODE): formaldehyde oxidation I
Organism: an organism or community that the file does not name
9 reactions and 6 genes.

reaction | equation | compartment | EC | gene rule | PMID
rxn00558_c0: D-glucose-6-phosphate aldose-ketose-isomerase | D-glucose-6-phosphate ⇌ D-fructose-6-phosphate | cytosol | 5.3.1.9 | CP092641_1_1111 or CP092641_1_2006 or CP092641_1_4873 | -
rxn02380_c0: beta-D-Glucose 6-phosphate ketol-isomerase | beta-D-Glucose 6-phosphate ⇌ D-fructose-6-phosphate | cytosol | 5.3.1.9 | CP092641_1_1111 or CP092641_1_2006 or CP092641_1_4873 | -
rxn00604_c0: D-glucose-6-phosphate:NADP+ 1-oxidoreductase | NADP + D-glucose-6-phosphate ⇌ H+ + NADPH + 6-phospho-D-glucono-1-5-lactone | cytosol | 1.1.1.49 | CP092641_1_3952 | -
rxn01476_c0: 6-Phospho-D-glucono-1,5-lactone lactonohydrolase | H2O + 6-phospho-D-glucono-1-5-lactone → H+ + 6-Phospho-D-gluconate | cytosol | 3.1.1.31 | CP092641_1_2303 | -
rxn11040_c0: rxn11040 | NAD + 6-Phospho-D-gluconate → CO2 + NADH + D-Ribulose5-phosphate | cytosol | 1.1.1.44 | CP092641_1_3953 | -
rxn01975_c0: beta-D-Glucose-6-phosphate:NADP+ 1-oxoreductase | NADP + beta-D-Glucose 6-phosphate ⇌ H+ + NADPH + 6-phospho-D-glucono-1-5-lactone | cytosol | 1.1.1.49 | CP092641_1_3952 | -
rxn15072_c0: D-glucose-6-phosphate:NADP+ 1-oxidoreductase | NADP + 6-O-phosphonato-alpha-D-glucopyranose ⇌ H+ + NADPH + 6-phospho-D-glucono-1-5-lactone | cytosol | 1.1.1.49 | CP092641_1_3952 | -
rxn01977_c0: alpha-D-Glucose 6-phosphate ketol-isomerase | D-glucose-6-phosphate ⇌ beta-D-Glucose 6-phosphate | cytosol | 5.3.1.9 | CP092641_1_1111 or CP092641_1_2006 or CP092641_1_4873 | -
rxn15364_c0: alpha-D-Glucose 6-phosphate ketol-isomerase | 6-O-phosphonato-alpha-D-glucopyranose ⇌ 6-O-phosphonato-beta-D-fructofuranose | cytosol | 5.3.1.9 | CP092641_1_1111 or CP092641_1_2006 or CP092641_1_4873 | -

Genes: CP092641_1_1111, CP092641_1_2006, CP092641_1_4873, CP092641_1_3952, CP092641_1_2303, CP092641_1_3953